One subsystem of Lactobacillus paracasei strain RI-195 (Tjmoutinho/Lactobacillus), a genome-scale metabolic model of Lacticaseibacillus paracasei: 11 reactions and 15 genes.
The model file names no subsystems; reactions are grouped by the subsystem or pathway that their identifiers have in BiGG, VMH, KEGG or MetaCyc, so a group may be only a fragment of its pathway.

reaction | equation | compartment | EC | gene rule | PMID
L-ribulose-5-phosphate 4-epimerase | L-ribulose-5-phosphate ⇌ D-Xylulose5-phosphate | cytosol | 5.1.3.4 | 1597__SBML_DOTlSBML_DOT__peg_._1219 | -
ATP:D-xylulose 5-phosphotransferase | ATP + D-Lyxulose ⇌ ADP + H+ + D-Xylulose5-phosphate | cytosol | 2.7.1.17 | 1597__SBML_DOTlSBML_DOT__peg_._1190 | -
ATP:D-ribulose 5-phosphotransferase | ATP + D-Ribulose ⇌ ADP + H+ + D-Ribulose5-phosphate | cytosol | 2.7.1.16, 2.7.1.47 | 1597__SBML_DOTlSBML_DOT__peg_._2601 | -
D-xylose aldose-ketose-isomerase | Xylose ⇌ D-Lyxulose | cytosol | 5.3.1.5 | 1597__SBML_DOTlSBML_DOT__peg_._2775 or 1597__SBML_DOTlSBML_DOT__peg_._2938 | -
UTP:alpha-D-glucose-1-phosphate uridylyltransferase | UTP + Glucose-1-phosphate ⇌ PPi + UDP-glucose | cytosol | 2.7.7.9 | 1597__SBML_DOTlSBML_DOT__peg_._170 | -
rxn05122 | H2O + Digalacturonate ⇌ 2 D-Galacturonate | cytosol | 3.2.1.67 | 1597__SBML_DOTlSBML_DOT__peg_._776 | -
ATP:L-xylulose 1-phosphotransferase | ATP + L-Lyxulose ⇌ ADP + H+ + L-Xylulose 1-phosphate | cytosol | 2.7.1.5 | 1597__SBML_DOTlSBML_DOT__peg_._968 | -
L-xylulose 1-phosphate glycolaldehyde-lyase (glycerone-phosphate-forming) | L-Xylulose 1-phosphate ⇌ Glycerone-phosphate + Glycolaldehyde | cytosol | 4.1.2.19 | 1597__SBML_DOTlSBML_DOT__peg_._1200 or 1597__SBML_DOTlSBML_DOT__peg_._662 | -
L-ribulose-5-phosphate 3-epimerase | L-ribulose-5-phosphate ⇌ L-Xylulose 5-phosphate | cytosol | 5.-.-.-, 5.1.3.1, 5.1.3.22 | 1597__SBML_DOTlSBML_DOT__peg_._1018 or 1597__SBML_DOTlSBML_DOT__peg_._832 | -
L-Arabitol:NADP+ 1-oxidoreductase | NADP + L-Lyxitol ⇌ NADPH + H+ + L-Arabinose | cytosol | 1.1.1.21 | 1597__SBML_DOTlSBML_DOT__peg_._608 | -
L-Arabinose aldose-ketose-isomerase | L-Arabinose ⇌ L-Ribulose | cytosol | 5.3.1.4 | 1597__SBML_DOTlSBML_DOT__peg_._2059 or 1597__SBML_DOTlSBML_DOT__peg_._2566 | -

Genes: 1597__SBML_DOTlSBML_DOT__peg_._1190, 1597__SBML_DOTlSBML_DOT__peg_._1219, 1597__SBML_DOTlSBML_DOT__peg_._2601, 1597__SBML_DOTlSBML_DOT__peg_._2059, 1597__SBML_DOTlSBML_DOT__peg_._2566, 1597__SBML_DOTlSBML_DOT__peg_._2775, 1597__SBML_DOTlSBML_DOT__peg_._2938, 1597__SBML_DOTlSBML_DOT__peg_._170, 1597__SBML_DOTlSBML_DOT__peg_._776, 1597__SBML_DOTlSBML_DOT__peg_._968, 1597__SBML_DOTlSBML_DOT__peg_._1018, 1597__SBML_DOTlSBML_DOT__peg_._832, 1597__SBML_DOTlSBML_DOT__peg_._608, 1597__SBML_DOTlSBML_DOT__peg_._1200, 1597__SBML_DOTlSBML_DOT__peg_._662

Subsystem: Pentose and glucuronate interconversions